S1SBMLmodel (MolecularBioinformatics/NAD-GSMM): Fatty acid elongation in mitochondria
Organism: Homo sapiens
7 reactions and 2 genes.

reaction | equation | compartment | EC | gene rule | PMID
MECR16C MitoCore trans-Hexadec-2-enoyl-CoA + NADPH + H+ --> Palmitoyl-CoA + NADP+ | (S)-3-Hydroxyhexadecanoyl-CoA + H + NADPH → NADP + Palmitoyl-CoA | unknownCompartment2 | 1.3.1.38 | MECR | -
ACOT2 MitoCore Palmitoyl-CoA + H2O --> CoA + Hexadecanoic acid | H2O + Palmitoyl-CoA → CoA + Hexadecanoic acid | unknownCompartment2 | 3.1.2.2 | ACOT2 | -
MECR14C MitoCore trans-Tetradec-2-enoyl-CoA + NADPH + H+ --> Tetradecanoyl-CoA + NADP+ | trans-Tetradec-2-enoyl-CoA + H + NADPH → NADP + Tetradecanoyl-CoA | unknownCompartment2 | 1.3.1.38 | MECR | -
r0638 Lauroyl-CoA + NADP+ --> 2-trans-Dodecenoyl-CoA + NADPH + H+ | 2-trans-Dodecenoyl-CoA + H + NADPH → Lauroyl-CoA + NADP | unknownCompartment2 | 1.3.1.38 | MECR | -
r0735 Decanoyl-CoA + NADP+ --> trans-Dec-2-enoyl-CoA + NADPH + H+ | trans-Dec-2-enoyl-CoA + H + NADPH → Decanoyl-CoA + NADP | unknownCompartment2 | 1.3.1.38 | MECR | -
r0633 Octanoyl-CoA + NADP+ --> trans-Oct-2-enoyl-CoA + NADPH + H+ | H + trans-Oct-2-enoyl-CoA + NADPH → NADP + Octanoyl-CoA | unknownCompartment2 | 1.3.1.38 | MECR | -
r0791 trans-Hex-2-enoyl-CoA + NADPH + H+ --> Hexanoyl-CoA + NADP+ | H + trans-Hex-2-enoyl-CoA + NADPH → Hexanoyl-CoA + NADP | unknownCompartment2 | 1.3.1.38 | MECR | -

Genes: ACOT2, MECR